Lactobacillus antri DSM 16041 (Tjmoutinho/Lactobacillus): Inositol phosphate metabolism
Organism: Limosilactobacillus antri DSM 16041
3 reactions and 2 genes.
The model file names no subsystems; reactions are grouped by the subsystem or pathway that their identifiers have in BiGG, VMH, KEGG or MetaCyc, so a group may be only a fragment of its pathway.

- H2O + Inositol 1-phosphate -> Phosphate + L-Inositol in the cytosol. 1D-myo-Inositol 1-phosphate phosphohydrolase (EC 3.1.3.25), encoded by 525309_._3_._peg_._469.
- H2O + Inositol 4-phosphate -> Phosphate + L-Inositol in the cytosol. 1D-myo-Inositol 4-phosphate phosphohydrolase (EC 3.1.3.25), encoded by 525309_._3_._peg_._469.
- 2-Inosose -> H2O + DKDI in the cytosol. 2,4,6/3,5-Pentahydroxycyclohexanone hydro-lyase (EC 4.2.1.44), encoded by 525309_._3_._peg_._77.

Genes: 525309_._3_._peg_._469, 525309_._3_._peg_._77